AGORA2 Escherichia coli ATCC 700728: Squalene and cholesterol synthesis
Organism: Escherichia coli ATCC 700728
4 reactions and 7 genes.

1. Diphosphomevalonate Decarboxylase, Cytosol (DPMVDc)
   (R)-5-Diphosphomevalonate + ATP => ADP + Carbon dioxide + Isopentenyl diphosphate + hydrogenphosphate  (cytosol)
   Genes: WP_000137640.1

2. Isopentenyl-Diphosphate D-Isomerase (IPDDI), EC 5.3.3.2
   Isopentenyl diphosphate <=> Dimethylallyl diphosphate  (cytosol)
   Genes: BC33_RS07705 or WP_001192814.1

3. (2E,6E)-farnesyl-diphosphate diphosphate-lyase(alpha-farnesene-forming) (FDPDPL)
   Farnesyl diphosphate <=> alpha-Farnesene + Diphosphate  (cytosol)
   Genes: WP_001297933.1 or BC33_RS10290

4. Mevalonate Kinase (ATP) Cytosol (MEVK1c)
   ATP + (R)-mevalonate => (R)-5-phosphonatomevalonate(3-) + ADP + proton  (cytosol)
   Genes: WP_001219315.1 or BC33_RS0124815

Genes: WP_000137640.1, WP_001297933.1, BC33_RS10290, BC33_RS07705, WP_001192814.1, WP_001219315.1, BC33_RS0124815